D-Glutamine and D-glutamate metabolism in Deinococcus geothermalis (strain DSM 11300)
Subsystem of Path2Models BMID000000140599, a genome-scale metabolic model of Deinococcus geothermalis (strain DSM 11300). It holds 6 reactions and 18 genes.
The model assigns no subsystems; reactions are grouped by the KEGG pathway of their KEGG reaction, so a group may be only a fragment of its pathway. Arrows are two-way because the pipeline did not curate directions.

1. UDP-N-acetylmuramoyl-L-alanine:D-glutamate ligase(ADP-forming) (MNXR5205_i), EC 6.3.2.9
   H(+) + ADP + phosphate + UDP-N-acetylmuramoyl-L-alanyl-D-glutamate(4-) ⇌ UDP-N-acetylmuramoyl-L-alaninate(3-) + ATP + D-glutamate  (intracellular)
   Genes: Dgeo_0485 or MetaCyc_GHMU_499_MONOMER

2. glutamate racemase (MNXR31606_i), EC 5.1.1.3
   L-glutamate ⇌ D-glutamate  (intracellular)
   Genes: Dgeo_2085 or MetaCyc_GHMU_2132_MONOMER

3. UDP-N-acetylmuramate:L-alanine ligase (ADP-forming) (MNXR55986_i), EC 6.3.2.8
   H(+) + UDP-N-acetylmuramoyl-L-alaninate(3-) + ADP + phosphate ⇌ ATP + L-alanine zwitterion + UDP-N-acetyl-alpha-D-muramate  (intracellular)
   Genes: Dgeo_1631 or MetaCyc_GHMU_1662_MONOMER

4. L-Glutamine amidohydrolase (MNXR32746_i), EC 1.4.1.13, 1.4.7.1, 3.5.1.2, 3.5.1.38, 4.3.3.6, 6.3.5.4, 6.3.5.5
   H2O + L-glutamine zwitterion ⇌ NH4(+) + L-glutamate  (intracellular)
   Genes: Dgeo_1203 or Dgeo_1204 or MetaCyc_GHMU_94_MONOMER or MetaCyc_GHMU_1128_MONOMER or MetaCyc_GHMU_2107_MONOMER or MetaCyc_GHMU_2117_MONOMER or MetaCyc_GHMU_2785_MONOMER or MetaCyc_GHMU_2786_MONOMER

5. L-glutamate:NAD+ oxidoreductase (deaminating) (MNXR32818_i), EC 1.4.1.2, 1.4.1.3, 1.4.1.4
   H2O + NAD(+) + L-glutamate ⇌ H(+) + NADH(2-) + NH4(+) + 2-oxoglutarate  (intracellular)
   Genes: Dgeo_0494 or Dgeo_0495 or Dgeo_1627 or Dgeo_2627

6. L-Glutamate:NADP+ oxidoreductase (deaminating) (MNXR33333_i), EC 1.4.1.13, 1.4.1.2, 1.4.1.3, 1.4.1.4
   H2O + NADP(+) + L-glutamate ⇌ H(+) + NH4(+) + 2-oxoglutarate + NADPH  (intracellular)
   Genes: Dgeo_0494 or Dgeo_0495 or Dgeo_1627 or Dgeo_2627 or MetaCyc_GHMU_2785_MONOMER